beta-Alanine metabolism in Allorhizobium ampelinum S4
Subsystem of KBase model GCF_000016285.1, a genome-scale metabolic model of Allorhizobium ampelinum S4. It holds 6 reactions and 20 genes.
The model file names no subsystems; reactions are grouped by the subsystem or pathway that their identifiers have in BiGG, VMH, KEGG or MetaCyc, so a group may be only a fragment of its pathway.

reaction | equation | compartment | EC | gene rule | PMID
3-Oxopropanoate:NAD+ oxidoreductase (decarboxylating, CoA-acetylating) | NAD + CoA + 3-Oxopropanoate ⇌ NADH + CO2 + Acetyl-CoA | cytosol | 1.2.1.18, 1.2.1.27 | AVI_RS03350 | -
L-Alanine:3-oxopropanoate aminotransferase | L-Alanine + 3-Oxopropanoate ⇌ Pyruvate + beta-Alanine | cytosol | 2.6.1.18 | AVI_RS24980 and AVI_RS12950 and AVI_RS05540 | -
3-aminopropanal:NAD+ oxidoreductase | NADH + 2 H+ + beta-Alanine ⇌ H2O + NAD + 3-Aminopropanal | cytosol | 1.2.1.-, 1.2.1.19, 1.2.1.3 | AVI_RS14095 and AVI_RS18810 and AVI_RS22015 and AVI_RS19235 and AVI_RS26735 and AVI_RS20230 and AVI_RS25095 and AVI_RS21395 and AVI_RS12550 and AVI_RS18350 | -
(R)-Pantoate:beta-alanine ligase (AMP-forming) | ATP + beta-Alanine + Pantoate → PPi + AMP + 2 H+ + PAN | cytosol | 6.3.2.1 | AVI_RS11230 | -
3-Hydroxypropionyl-CoA hydro-lyase | 3-Hydroxypropanoyl-CoA ⇌ H2O + Acrylyl-CoA | cytosol | 4.2.1.116, 4.2.1.17 | AVI_RS06650 and AVI_RS03945 and AVI_RS09050 and AVI_RS09995 | -
L-aspartate 1-carboxy-lyase (beta-alanine-forming) | L-Aspartate + H+ → CO2 + beta-Alanine | cytosol | 4.1.1.11, 4.1.1.15 | AVI_RS23265 | -